One subsystem of SRR9222460.asm1 (Gibbons-Lab/2021_microbiome_course_data), a genome-scale metabolic model of an organism or community that the file does not name: 4 reactions and 4 genes.
The model file names no subsystems; reactions are grouped by the subsystem or pathway that their identifiers have in BiGG, VMH, KEGG or MetaCyc, so a group may be only a fragment of its pathway.

- Choline + Nicotinamide adenine dinucleotide phosphate -> Betaine aldehyde + H+ + Nicotinamide adenine dinucleotide phosphate - reduced in the cytosol. CHOLD3, encoded by k141_146_84 or k141_182_70.
- Betaine aldehyde + Flavin adenine dinucleotide oxidized + H2O -> Flavin adenine dinucleotide reduced + Glycine betaine + H+ in the cytosol. BEF, no gene assigned.
- L-Serine <-> D-Serine in the cytosol. Serine racemase (EC 5.1.1.10, 5.1.1.18), encoded by k141_109_85.
- L-Serine -> H+ + Ammonia + Pyruvate in the cytosol. L-serine ammonia-lyase (EC 4.3.1.15, 4.3.1.17, 4.3.1.19), encoded by k141_162_26.

Genes: k141_146_84, k141_182_70, k141_109_85, k141_162_26

Subsystem: Glycine, serine and threonine metabolism